UDP-N-acetylmuramoyl-pentapeptide biosynthesis II (lysine-containing) in an organism or community that the file does not name
Subsystem of GCA_001729785.1 (dienerlab/2026_strain_course), a genome-scale metabolic model of an organism or community that the file does not name. It holds 12 reactions and 12 genes.

reaction | equation | compartment | EC | gene rule | PMID
rxn00193_c0: glutamate racemase | L-Glutamate ⇌ D-Glutamate | cytosol | 5.1.1.3 | CP017183_1_1833 or CP017183_1_3485 or CP017183_1_3643 or CP017183_1_4171 | -
rxn02008_c0: UDP-N-acetylmuramoyl-L-alanine:D-glutamate ligase(ADP-forming) | ATP + D-Glutamate + UDP-N-acetylmuramoyl-L-alanine → Phosphate + H+ + ADP + UDP-N-acetylmuramoyl-L-alanyl-D-glutamate | cytosol | 6.3.2.9 | CP017183_1_702 | -
rxn02009_c0: UDP-N-acetylmuramoyl-L-alanyl-D-glutamate:L-lysine gamma-ligase (ADP-forming) | ATP + L-Lysine + UDP-N-acetylmuramoyl-L-alanyl-D-glutamate → Phosphate + H+ + ADP + UDP-N-acetylmuramoyl-L-alanyl-D-glutamyl-L-lysine | cytosol | 6.3.2.7 | CP017183_1_699 | -
rxn03140_c0: UDP-N-acetylmuramoyl-L-alanyl-D-glutamyl-L-lysine:alanyl-D-alanine ligase (ADP-forming) | ATP + Ala-Ala + UDP-N-acetylmuramoyl-L-alanyl-D-glutamyl-L-lysine → Phosphate + H+ + ADP + UDP-N-acetylmuramoyl-L-alanyl-D-glutamyl-L-lysyl-D-alanyl-D-alanine | cytosol | 6.3.2.10 | CP017183_1_700 | -
rxn02010_c0: UDP-N-acetylmuramoyl-L-alanyl-D-glutamate:L-lysine ligase | ATP + L-Lysine + UDP-N-acetylmuramoyl-L-alanyl-D-glutamate → Phosphate + H+ + ADP + UDP-N-acetylmuramoyl-L-alanyl-gamma-D-glutamyl-L-lysine | cytosol | 6.3.2.7 | CP017183_1_699 | -
rxn03141_c0: UDP-N-acetylmuramoyl-L-alanyl-D-glutamyl-L-lysine:alanyl-D-alanine | ATP + Ala-Ala + UDP-N-acetylmuramoyl-L-alanyl-gamma-D-glutamyl-L-lysine → Phosphate + H+ + ADP + UDPMurAc(oyl-L-Ala-D-gamma-Glu-L-Lys-D-Ala-D-Ala) | cytosol | 6.3.2.10 | CP017183_1_700 | -
rxn00461_c0: Phosphoenolpyruvate:UDP-N-acetyl-D-glucosamine 1-carboxyvinyl-transferase | Phosphoenolpyruvate + UDP-N-acetylglucosamine → Phosphate + UDP-N-acetylglucosamine enolpyruvate | cytosol | 2.5.1.7 | CP017183_1_3806 | -
rxn02284_c0: UDP-N-acetylmuramate:NADP+ oxidoreductase | H+ + NADH + UDP-N-acetylglucosamine enolpyruvate → NAD + UDP-MurNAc | cytosol | 1.3.1.98 | CP017183_1_4110 | -
rxn02286_c0: UDP-N-acetylmuramate:L-alanine ligase (ADP-forming) | ATP + L-Alanine + UDP-MurNAc → Phosphate + H+ + ADP + UDP-N-acetylmuramoyl-L-alanine | cytosol | 6.3.2.8 | CP017183_1_705 | -
rxn02285_c0: UDP-N-acetylmuramate:NADP+ oxidoreductase | H+ + NADPH + UDP-N-acetylglucosamine enolpyruvate → NADP + UDP-MurNAc | cytosol | 1.3.1.98 | CP017183_1_4110 | -
rxn00851_c0: D-AlanineD-Alanine ligase (ADP-forming) | ATP + 2 D-Alanine → Phosphate + H+ + ADP + Ala-Ala | cytosol | 6.3.2.4 | CP017183_1_706 or CP017183_1_896 | -
rxn03164_c0: UDP-N-acetylmuramoyl-L-alanyl-D-glutamyl-meso-2,6-diaminoheptanedioate:D-alanyl-D-alanine ligase(ADP-forming) | ATP + Ala-Ala + UDP-N-acetylmuramoyl-L-alanyl-D-gamma-glutamyl-meso-2-6-diaminopimelate → Phosphate + H+ + ADP + UDP-N-acetylmuramoyl-L-alanyl-D-glutamyl-6-carboxy-L-lysyl-D-alanyl- D-alanine | cytosol | 6.3.2.10 | CP017183_1_700 | -